Phenylalanine metabolism in Mycobacteroides abscessus
Subsystem of 36809.583 (emmamglass/ProbioticsAndWomensHealth), a genome-scale metabolic model of Mycobacteroides abscessus. It holds 36 reactions and 106 genes.
The model file names no subsystems; reactions are grouped by the subsystem or pathway that their identifiers have in BiGG, VMH, KEGG or MetaCyc, so a group may be only a fragment of its pathway.
Gene identifiers with a prefix, such as cpau:EHF44_05290, appear to be sequence matches in KEGG and can belong to other species.

1. N-Benzoylglycine amidohydrolase (rxn01037_c), EC 3.5.1.32
   Hippurate + H2O ⇌ Benzoate + Glycine  (cytosol)
   Genes: cpau:EHF44_05290 or rhr:CKA34_20960

2. 2,3-Dehydroadipyl-Coa Hydratase (rxn37816_c), EC 4.2.1.17
   (3S)-3-Hydroxyadipyl-CoA ⇌ 5-Carboxy-2-pentenoyl-CoA + H2O  (cytosol)
   Genes: mab:MAB_0959 or mab:MAB_1187c or mab:MAB_3857c or mab:MAB_4164 or mmv:MYCMA_2524 or mmv:MYCMA_0813 or mab:MAB_4588c or dex:HWD60_13890 or mab:MAB_2737c or mab:MAB_1185c or dih:G7047_23800 or mab:MAB_0606c or mab:MAB_1069c or mab:MAB_3124 or mmv:MYCMA_0432 or myv:G155_11180 or mab:MAB_3859c or mab:MAB_3350 or mab:MAB_0851 or mmv:MYCMA_0431

3. 3-oxo-5,6-dehydrosuberyl-CoA thiolase (rxn38535_c), EC 2.3.1.16
   (5Z)-7-carboxy-3-oxohept-5-enoyl-CoA + CoA ⇌ Acetyl-CoA + 5-Carboxy-2-pentenoyl-CoA  (cytosol)
   Genes: psuu:Psuf_001480 or bsol:FSW04_11740 or pzu:PHZ_c1713 or mab:MAB_0905 or aalg:AREALGSMS7_02917 or mab:MAB_3281

4. Succinyl-CoA:acetyl-CoA C-acyltransferase (rxn00598_c), EC 2.3.1.-, 2.3.1.16, 2.3.1.174
   Acetyl-CoA + Succinyl-CoA ⇌ 3-Oxoadipyl-CoA + CoA  (cytosol)
   Genes: mabb:MASS_2887 or mmv:MYCMA_13235 or mab:MAB_1002 or mabl:MMASJCM_1782 or cef:CE0673 or mab:MAB_3455c

5. 3-Hydroxyadipyl-Coa Dehydrogenase (rxn37809_c), EC 1.1.1.157, 1.1.1.35
   NAD + (3S)-3-Hydroxyadipyl-CoA ⇌ 3-Oxoadipyl-CoA + NADH + H+  (cytosol)
   Genes: mab:MAB_0759c or mab:MAB_4489c or mab:MAB_0904 or mab:MAB_4094c or mab:MAB_0851

6. Acetaldehyde Dehydrogenase (Acetylating) (rxn32711_c), EC 1.2.1.10
   NAD + CoA + Acetaldehyde ⇌ NADH + Acetyl-CoA + H+  (cytosol)
   Genes: mab:MAB_0625 or mab:MAB_4374

7. 3-(3-Hydroxyphenyl)Propanoate,Nadh:Oxygen Oxidoreductase (2-Hydroxylating) (rxn04601_c), EC 1.14.13.127
   Dihydro-3-coumaric acid + NADH + O2 + H+ → 2,3-Dihydroxyphenylpropanoate + H2O + NAD  (cytosol)
   Genes: mab:MAB_2573c or miz:BAB75_21500 or arh:AHiyo8_50010 or noa:BKM31_20715 or lyj:FKV23_10560

8. 2,3-dihydroxypheylpropionate 1,2-dioxygenase (rxn03038_c), EC 1.13.11.16
   O2 + 2,3-Dihydroxyphenylpropanoate → 2-Hydroxy-6-oxonona-2,4-diene-1,9-dioate + H+  (cytosol)
   Genes: mab:MAB_4372

9. 2-Hydroxy-6-Oxonona-2,4-Diene-1,9-Dioate Succinylhydrolase (rxn01895_c), EC 3.7.1.-, 3.7.1.14
   2-Hydroxy-6-oxonona-2,4-diene-1,9-dioate + H2O → Succinate + H+ + Oxopent-4-enoate  (cytosol)
   Genes: gbr:Gbro_4501 or mab:MAB_4366c or actw:F7P10_19815

10. 2-oxopent-4-enoate hydratase (rxn01893_c), EC 4.2.1.80
   Oxopent-4-enoate + H2O ⇌ 4-Hydroxy-2-oxovalerate  (cytosol)
   Genes: mab:MAB_0624 or rop:ROP_34180

11. 4-Hydroxy-2-Oxopentanoate Pyruvate-Lyase (Acetaldehyde-Forming) (rxn00540_c), EC 4.1.3.39
   Pyruvate + Acetaldehyde ⇌ 4-Hydroxy-2-oxovalerate  (cytosol)
   Genes: mab:MAB_0626 or mab:MAB_4375

12. (2E)-3-(3-Hydroxyphenyl)Prop-2-Enoate,Nadh:Oxygen Oxidoreductase (2-Hydroxylating) (rxn04602_c), EC 1.14.13.127
   3-Coumaric acid + NADH + O2 + H+ → 2,3-dihydroxicinnamic acid + H2O + NAD  (cytosol)
   Genes: mab:MAB_2573c or miz:BAB75_21500 or arh:AHiyo8_50010 or noa:BKM31_20715 or lyj:FKV23_10560

13. 2,3-dihydroxycinnamate 1,2-dioxygenase (rxn04603_c), EC 1.13.11.16
   O2 + 2,3-dihydroxicinnamic acid → 2-Hydroxy-6-ketononatrienedioate + H+  (cytosol)
   Genes: mab:MAB_4372

14. 2-hydroxy-6-ketononotrienedioate hydrolase (rxn04604_c), EC 3.7.1.-, 3.7.1.14
   H2O + 2-Hydroxy-6-ketononatrienedioate → H+ + Fumarate + Oxopent-4-enoate  (cytosol)
   Genes: gbr:Gbro_4501 or mab:MAB_4366c or actw:F7P10_19815

15. Caffeoyl-CoA O-methyltransferase (rxn33688_c), EC 2.1.1.104
   Caffeoyl-CoA + S-Adenosyl-L-methionine ⇌ Feruloyl-CoA + S-Adenosyl-homocysteine + H+  (cytosol)
   Genes: rca:Rcas_1933 or nid:NPIRD3C_1475 or kit:CFP65_2063 or tco:Theco_1395

16. 2-(1,2-Epoxy-1,2-Dihydrophenyl)Acetyl-Coa Isomerase (rxn16678_c), EC 5.3.3.18
   2-Oxepin-2(3H)-ylideneacetyl-CoA → 2-(1,2-Epoxy-1,2-dihydrophenyl)acetyl-CoA  (cytosol)
   Genes: psuu:Psuf_001480 or bsol:FSW04_11740 or pzu:PHZ_c1713 or mab:MAB_0905 or aalg:AREALGSMS7_02917 or mab:MAB_3281

17. Phenylalanine Transaminase (rxn38254_c), EC 2.6.1.1, 2.6.1.5, 2.6.1.57
   Phenylpyruvate + L-Glutamate ⇌ L-Phenylalanine + 2-Oxoglutarate  (cytosol)
   Genes: mab:MAB_1902 or mab:MAB_0220c or mab:MAB_2168 or tts:Ththe16_0341 or mab:MAB_2669c

18. L-Phenylalanine:Oxygen Oxidoreductase (Decarboxylating) (rxn32630_c), EC 1.11.1.21, 1.11.1.7, 1.13.12.9
   O2 + L-Phenylalanine → H2O + CO2 + 2-Phenylacetamide  (cytosol)
   Genes: mab:MAB_2470c

19. 2-phenylacetamide amidohydrolase (rxn32389_c), EC 3.5.1.4
   2-Phenylacetamide + H2O + H+ ⇌ PACT + NH3  (cytosol)
   Genes: mab:MAB_2024 or mab:MAB_1674c or lagg:B0E33_10030 or mmv:MYCMA_1155 or mab:MAB_0724c or mvq:MYVA_1393

20. Phenylacetate-Coa Ligase (rxn30045_c), EC 6.2.1.30
   ATP + CoA + PACT → Phenylacetyl-CoA + PPi + AMP + 2 H+  (cytosol)
   Genes: mab:MAB_0911 or sfu:Sfum_1683 or dalk:DSCA_28400 or dba:Dbac_1405 or gsk:KN400_1981 or dwd:DSCW_47150 or dov:DSCO28_35770

21. R09840 (rxn16681_c), EC 3.1.2.-
   H2O + Phenylacetyl-CoA → 2-phenylacetate + CoA + H+  (cytosol)
   Genes: hau:Haur_0009 or nbr:O3I_016355 or sfu:Sfum_3091 or aql:BXU06_01490

22. Phenylacetyl-Coa:Oxygen Oxidoreductase (1,2-Epoxidizing) (rxn16679_c), EC 1.14.13.149
   NADPH + O2 + H+ + Phenylacetyl-CoA → H2O + NADP + 2-(1,2-Epoxy-1,2-dihydrophenyl)acetyl-CoA  (cytosol)
   Genes: mab:MAB_0908 or npn:JI59_20045 or mab:MAB_0907 or mab:MAB_0906 or dab:AUC44_01145 or mab:MAB_0910 or aeb:C6I20_03080 or mab:MAB_0909 or ndk:I601_2864

23. phenylacetyl-CoA:quinone oxidoreductase (rxn04999_c), EC 1.17.5.1
   H2O + 2 Chinone + Phenylacetyl-CoA ⇌ Phenylglyoxylyl-CoA + 2 Quinol  (cytosol)
   Genes: eba:ebA5392

24. phenylglyoxylyl-CoA hydrolase (rxn05047_c), EC 3.1.2.25
   H2O + Phenylglyoxylyl-CoA → Benzoylformate + CoA + H+  (cytosol)
   Genes: eba:ebA5392

25. Aldehyde Dehydrogenase (Phenylacetaldehyde, Nad) (rxn29989_c), EC 1.2.1.39, 1.2.1.5
   alpha-Tolualdehyde + H2O + NAD ⇌ NADH + H+ + PACT  (cytosol)
   Genes: roa:Pd630_LPD05887

26. Aldehyde:NADP+ oxidoreductase (rxn01841_c), EC 1.2.1.5
   H2O + NADP + alpha-Tolualdehyde ⇌ NADPH + H+ + PACT  (cytosol)
   Genes: roa:Pd630_LPD05887

27. Phenylpyruvate Dioxygenase (rxn38314_c), EC 1.13.11.27
   O2 + Phenylpyruvate → 2-Hydroxyphenylacetate + CO2  (cytosol)
   Genes: mab:MAB_0893

28. trans-Cinnamate,NADH:oxygen oxidoreductase (2,3-hydroxylating) (rxn04598_c), EC 1.14.12.19
   (E)-Cinnamate + NADH + O2 + H+ → cis-3-(3-Carboxyethenyl)-3,5-cyclohexadiene-1,2-diol + NAD  (cytosol)
   Genes: mab:MAB_2047c or mhos:CXR34_00315 or mab:MAB_4370c or stsi:A4E84_36420 or mab:MAB_4369c or mab:MAB_0913c or mabb:MASS_3850

29. (2E)-3-(Cis-5,6-Dihydroxycyclohexa-1,3-Dien-1-Yl)Prop-2-Enoate:Nad+ Oxidoreductase (rxn04600_c), EC 1.3.1.87
   NAD + cis-3-(3-Carboxyethenyl)-3,5-cyclohexadiene-1,2-diol → 2,3-dihydroxicinnamic acid + NADH + H+  (cytosol)
   Genes: mab:MAB_4365c

30. Aminephen-Rxn.P (rxn19157_c), EC 1.4.3.21, 1.4.3.4, 1.4.3.6
   Phenethylamine + H2O + O2 → NH3 + H2O2 + alpha-Tolualdehyde  (cytosol)
   Genes: mab:MAB_4204 or miz:BAB75_02210 or mab:MAB_2659

31. Phenylethylalcohol:NAD+ oxidoreductase (rxn38430_c), EC 1.1.1.1, 1.1.1.90
   NADH + H+ + alpha-Tolualdehyde ⇌ 2-phenylethanol + NAD  (cytosol)
   Genes: mab:MAB_4388

32. 2-oxepin-2(3H)-ylideneacetyl-CoA hydrolyase (rxn16677_c), EC 3.3.2.12, 3.7.1.16
   2-Oxepin-2(3H)-ylideneacetyl-CoA + H2O ⇌ (5Z)-3,8-dioxooct-5-enoyl-CoA  (cytosol)
   Genes: mab:MAB_0900c

33. 3-Oxo-5,6-Dehydrosuberyl-Coa Semialdehyde:Nadp+ Oxidoreductase (rxn16661_c), EC 1.17.1.7, 1.2.1.91
   (5Z)-3,8-dioxooct-5-enoyl-CoA + H2O + NADP ⇌ (5Z)-7-carboxy-3-oxohept-5-enoyl-CoA + NADPH + 2 H+  (cytosol)
   Genes: mab:MAB_0900c

34. Phenylpropanoate:NAD+ delta2-oxidoreductase (rxn01610_c), EC 1.3.1.31
   NADH + H+ + (E)-Cinnamate ⇌ Phenylpropanoate + NAD  (cytosol)
   Genes: nth:Nther_1022

35. 3-phenylpropanoate,NADH:oxygen oxidoreductase (2,3-hydroxylating) (rxn04597_c), EC 1.14.12.19
   Phenylpropanoate + NADH + O2 + H+ → cis-3-(3-carboxyethyl)-3,5-cyclohexadiene-1,2-diol + NAD  (cytosol)
   Genes: mab:MAB_2047c or mhos:CXR34_00315 or mab:MAB_4370c or stsi:A4E84_36420 or mab:MAB_4369c or mab:MAB_0913c or mabb:MASS_3850

36. 3-(Cis-5,6-Dihydroxycyclohexa-1,3-Dien-1-Yl)Propanoate:Nad+ Oxidoreductase (rxn04599_c), EC 1.3.1.87
   NAD + cis-3-(3-carboxyethyl)-3,5-cyclohexadiene-1,2-diol → NADH + H+ + 2,3-Dihydroxyphenylpropanoate  (cytosol)
   Genes: mab:MAB_4365c

Genes: cpau:EHF44_05290, rhr:CKA34_20960, mab:MAB_0959, mab:MAB_1187c, mab:MAB_3857c, mab:MAB_4164, mmv:MYCMA_2524, mmv:MYCMA_0813, mab:MAB_4588c, dex:HWD60_13890, mab:MAB_2737c, mab:MAB_1185c, dih:G7047_23800, mab:MAB_0606c, mab:MAB_1069c, mab:MAB_3124, mmv:MYCMA_0432, myv:G155_11180, mab:MAB_3859c, mab:MAB_3350, mab:MAB_0851, mmv:MYCMA_0431, mab:MAB_2024, mab:MAB_1674c, lagg:B0E33_10030, mmv:MYCMA_1155, mab:MAB_0724c, mvq:MYVA_1393, mab:MAB_2573c, miz:BAB75_21500, arh:AHiyo8_50010, noa:BKM31_20715, lyj:FKV23_10560, rca:Rcas_1933, nid:NPIRD3C_1475, kit:CFP65_2063, tco:Theco_1395, psuu:Psuf_001480, bsol:FSW04_11740, pzu:PHZ_c1713, mab:MAB_0905, aalg:AREALGSMS7_02917, mab:MAB_3281, mab:MAB_0911, sfu:Sfum_1683, dalk:DSCA_28400, dba:Dbac_1405, gsk:KN400_1981, dwd:DSCW_47150, dov:DSCO28_35770, mab:MAB_1902, mab:MAB_0220c, mab:MAB_2168, tts:Ththe16_0341, mab:MAB_2669c, mab:MAB_0759c, mab:MAB_4489c, mab:MAB_0904, mab:MAB_4094c, mab:MAB_0893, mabb:MASS_2887, mmv:MYCMA_13235, mab:MAB_1002, mabl:MMASJCM_1782, cef:CE0673, mab:MAB_3455c, hau:Haur_0009, nbr:O3I_016355, sfu:Sfum_3091, aql:BXU06_01490, mab:MAB_0908, npn:JI59_20045, mab:MAB_0907, mab:MAB_0906, dab:AUC44_01145, mab:MAB_0910, aeb:C6I20_03080, mab:MAB_0909, ndk:I601_2864, mab:MAB_0625, mab:MAB_4374, eba:ebA5392, roa:Pd630_LPD05887, mab:MAB_2047c, mhos:CXR34_00315, mab:MAB_4370c, stsi:A4E84_36420, mab:MAB_4369c, mab:MAB_0913c, mabb:MASS_3850, mab:MAB_0626, mab:MAB_4375, mab:MAB_4372, mab:MAB_4204, miz:BAB75_02210, mab:MAB_2659, mab:MAB_4365c, mab:MAB_2470c, gbr:Gbro_4501, mab:MAB_4366c, actw:F7P10_19815, mab:MAB_0624, rop:ROP_34180, mab:MAB_0900c, mab:MAB_4388, nth:Nther_1022